EMBL GEMs Clostridium butyricum KNU L09: Arginine and proline metabolism
Organism: Clostridium butyricum KNU L09
23 reactions and 27 genes.
The model file names no subsystems; reactions are grouped by the subsystem or pathway that their identifiers have in BiGG, VMH, KEGG or MetaCyc, so a group may be only a fragment of its pathway.

1. 4-aminobutyrate transaminase (ABTA), EC 2.6.1.19
   4-Aminobutanoate + 2-Oxoglutarate → L-Glutamate + Succinic semialdehyde  (cytosol)
   Genes: WP_002579772.1 or WP_058141611.1 or WP_058146673.1 or WP_058372203.1

2. N-acetylglutamate synthase (ACGS), EC 2.3.1.1
   Acetyl-CoA + L-Glutamate → N-Acetyl-L-glutamate + Coenzyme A + H+  (cytosol)
   Genes: argJ [WP_003424401_1]

3. Acetylglutamate kinase (ACGK), EC 2.7.2.8
   N-Acetyl-L-glutamate + ATP → N-Acetyl-L-glutamyl 5-phosphate + ADP  (cytosol)
   Genes: argB [WP_002579202_1]

4. N-acetyl-g-glutamyl-phosphate reductase (AGPR), EC 1.2.1.38
   N-Acetyl-L-glutamate 5-semialdehyde + Nicotinamide adenine dinucleotide phosphate + Phosphate ⇌ N-Acetyl-L-glutamyl 5-phosphate + H+ + Nicotinamide adenine dinucleotide phosphate - reduced  (cytosol)
   Genes: WP_002579204.1

5. Acetylornithine transaminase (ACOTA), EC 2.6.1.11
   N2-Acetyl-L-ornithine + 2-Oxoglutarate ⇌ N-Acetyl-L-glutamate 5-semialdehyde + L-Glutamate  (cytosol)
   Genes: FF104_RS06750 [WP_002579774_1] or WP_058141611.1 or WP_058146602.1 or WP_058146673.1

6. Glutamate 5-kinase (GLU5K), EC 2.7.2.11
   ATP + L-Glutamate → ADP + L-Glutamate 5-phosphate  (cytosol)
   Genes: proB [WP_035764454_1]

7. Glutamate-5-semialdehyde dehydrogenase (G5SD), EC 1.2.1.41
   L-Glutamate 5-phosphate + H+ + Nicotinamide adenine dinucleotide phosphate - reduced → L-Glutamate 5-semialdehyde + Nicotinamide adenine dinucleotide phosphate + Phosphate  (cytosol)
   Genes: FF104_RS17935 [WP_035764451_1]

8. L-glutamate 5-semialdehyde dehydratase (spontaneous) (G5SADs)
   L-Glutamate 5-semialdehyde → 1-Pyrroline-5-carboxylate + H+ + H2O  (cytosol)
   Genes: none (spontaneous)

9. Pyrroline-5-carboxylate reductase (P5CR), EC 1.5.1.2
   1-Pyrroline-5-carboxylate + 2 H+ + Nicotinamide adenine dinucleotide phosphate - reduced → Nicotinamide adenine dinucleotide phosphate + L-Proline  (cytosol)
   Genes: proC [WP_002582847_1]

10. Pyrroline-5-carboxylate reductase(nadh) (P5CRx), EC 1.5.99.8
   1-Pyrroline-5-carboxylate + 2 H+ + Nicotinamide adenine dinucleotide - reduced → Nicotinamide adenine dinucleotide + L-Proline  (cytosol)
   Genes: proC [WP_002582847_1]

11. Adenosylmethionine decarboxylase (ADMDC), EC 4.1.1.50
   S-Adenosyl-L-methionine + H+ → S-Adenosylmethioninamine + CO2  (cytosol)
   Genes: WP_002579266.1

12. Spermidine synthase (SPMS), EC 2.5.1.16
   S-Adenosylmethioninamine + Putrescine → 5-Methylthioadenosine + H+ + Spermidine  (cytosol)
   Genes: WP_024039232.1

13. Methylthioadenosine nucleosidase (MTAN), EC 3.2.2.9
   5-Methylthioadenosine + H2O → 5-Methylthio-D-ribose + Adenine  (cytosol)
   Genes: FF104_RS00910 [WP_002583126_1]

14. Aminopeptidase (pro-gly) (AMPTASEPG)
   H2O + L-Prolinylglycine → Glycine + L-Proline  (cytosol)
   Genes: WP_045144012.1

15. Carbamoyl-phosphate synthase (glutamine-hydrolysing) (CBPS), EC 6.3.5.5
   2 ATP + L-Glutamine + H2O + Bicarbonate → 2 ADP + Carbamoyl phosphate + L-Glutamate + 2 H+ + Phosphate  (cytosol)
   Genes: carA [WP_002583059_1] and carB [WP_035764448_1]

16. Ornithine carbamoyltransferase (OCBT), EC 2.1.3.3
   Carbamoyl phosphate + Ornithine ⇌ L-Citrulline + H+ + Phosphate  (cytosol)
   Genes: WP_002579200.1 or WP_058141888.1

17. Argininosuccinate synthase (ARGSS), EC 6.3.4.5
   L-Aspartate + ATP + L-Citrulline → AMP + N(omega)-(L-Arginino)succinate + H+ + Diphosphate  (cytosol)
   Genes: FF104_RS03125 [WP_002579206_1]

18. Argininosuccinate lyase (ARGSL), EC 4.3.2.1
   N(omega)-(L-Arginino)succinate ⇌ L-Arginine + Fumarate  (cytosol)
   Genes: argH [WP_035764862_1]

19. Arginine decarboxylase (ARGDC), EC 4.1.1.19
   L-Arginine + H+ → Agmatine + CO2  (cytosol)
   Genes: WP_043853492.1 or WP_081044139.1

20. Agmatinase (AGMT), EC 3.5.3.11
   Agmatine + H2O → Putrescine + Urea  (cytosol)
   Genes: WP_043852561.1 or WP_058146588.1

21. Putrescine Transaminase (PTRCTA), EC 2.6.1.82
   2-Oxoglutarate + Putrescine → 4-Aminobutanal + L-Glutamate  (cytosol)
   Genes: WP_002579772.1 or FF104_RS06060 [WP_003414531_1]

22. Ornithine Decarboxylase (ORNDC), EC 4.1.1.17
   H+ + Ornithine → CO2 + Putrescine  (cytosol)
   Genes: WP_043853492.1 or WP_081044139.1

23. Ornithine transaminase (ORNTA), EC 2.6.1.13
   2-Oxoglutarate + Ornithine → L-Glutamate + L-Glutamate 5-semialdehyde  (cytosol)
   Genes: FF104_RS06750 [WP_002579774_1] or FF104_RS06060 [WP_003414531_1]